240612_draft_model (AzizBenA/iABA974_SoF1_GEM): Anaplerotic Reactions
Organism: an organism or community that the file does not name
7 reactions and 7 genes.
The model file names no subsystems; reactions are grouped by the subsystem or pathway that their identifiers have in BiGG, VMH, KEGG or MetaCyc, so a group may be only a fragment of its pathway.

reaction | equation | compartment | EC | gene rule | PMID
MALS: Malate synthase | Acetyl-CoA + Glyoxylate + H2O -> Coenzyme A + H+ + L-Malate | cytosol | 2.3.3.9 | AAFOLC_04130 | -
ME1: Malic enzyme (NAD) | L-Malate + Nicotinamide adenine dinucleotide -> CO2 + Nicotinamide adenine dinucleotide - reduced + Pyruvate | cytosol | 1.1.1.38, 1.1.1.39 | AAFOLC_09275 | -
ME2: Malic enzyme (NADP) | L-Malate + Nicotinamide adenine dinucleotide phosphate -> CO2 + Nicotinamide adenine dinucleotide phosphate - reduced + Pyruvate | cytosol | 1.1.1.40 | AAFOLC_09275 | -
PPA: Inorganic diphosphatase | H2O + Diphosphate -> H+ + 2 Phosphate | cytosol | 3.6.1.1 | AAFOLC_09270 or AAFOLC_15300 or AAFOLC_19585 | -
PPA2: Inorganic triphosphatase | H2O + Inorganic triphosphate -> H+ + Phosphate + Diphosphate | cytosol | 3.6.1.25 | AAFOLC_09270 or AAFOLC_15300 | -
PPC: Phosphoenolpyruvate carboxylase | CO2 + H2O + Phosphoenolpyruvate -> H+ + Oxaloacetate + Phosphate | cytosol | 4.1.1.31 | AAFOLC_03910 | -
PPCK: Phosphoenolpyruvate carboxykinase | ATP + Oxaloacetate -> ADP + CO2 + Phosphoenolpyruvate | cytosol | 4.1.1.49 | AAFOLC_22070 | -